One subsystem of KBase model GCF_000612485.1, a genome-scale metabolic model of Bordetella holmesii ATCC 51541: 7 reactions and 8 genes.
The model file names no subsystems; reactions are grouped by the subsystem or pathway that their identifiers have in BiGG, VMH, KEGG or MetaCyc, so a group may be only a fragment of its pathway.

reaction | equation | compartment | EC | gene rule | PMID
sedoheptulose-7-phosphate:D-glyceraldehyde-3-phosphate glyceronetransferase | Glyceraldehyde3-phosphate + Sedoheptulose7-phosphate <-> D-fructose-6-phosphate + D-Erythrose4-phosphate | cytosol | 2.2.1.2 | D560_RS14005 | -
Sedoheptulose-7-phosphate:D-glyceraldehyde-3-phosphate glycolaldehyde transferase | Glyceraldehyde3-phosphate + Sedoheptulose7-phosphate <-> ribose-5-phosphate + D-Xylulose5-phosphate | cytosol | 2.2.1.1 | D560_RS13695 | -
D-ribose-5-phosphate aldose-ketose-isomerase | ribose-5-phosphate <-> D-Ribulose5-phosphate | cytosol | 5.3.1.6 | D560_RS11515 | -
D-Ribulose-5-phosphate 3-epimerase | D-Ribulose5-phosphate <-> D-Xylulose5-phosphate | cytosol | 5.1.3.1 | D560_RS07870 | -
ATP:D-ribose-5-phosphate diphosphotransferase | ATP + ribose-5-phosphate <-> AMP + H+ + PRPP | cytosol | 2.7.6.1 | D560_RS02045 | -
D-Glucono-1,5-lactone lactonohydrolase | H2O + Gluconolactone -> H+ + GLCN | cytosol | 3.1.1.17 | D560_RS07470 and D560_RS02565 | -
D-Gluconate:(acceptor) 2-oxidoreductase | FAD + H+ + GLCN <-> 2-Dehydro-D-gluconate + FADH2 | cytosol | 1.1.99.3 | D560_RS12200 | -

Subsystem: Pentose phosphate pathway